Path2Models BMID000000142176: Starch and sucrose metabolism
Organism: Gardnerella vaginalis (strain HMP9231)
16 reactions and 15 genes.
The model assigns no subsystems; reactions are grouped by the KEGG pathway of their KEGG reaction, so a group may be only a fragment of its pathway. Arrows are two-way because the pipeline did not curate directions.

- beta-D-fructofuranose 6-phosphate(2-) <=> alpha-D-glucose 6-phosphate(2-) in the intracellular. alpha-D-Glucose 6-phosphate ketol-isomerase (EC 5.3.1.9), encoded by HMPREF9231_0314.
- alpha-D-glucose 6-phosphate(2-) <=> alpha-D-glucose 1-phosphate(2-) in the intracellular. alpha-D-Glucose 1-phosphate 1,6-phosphomutase (EC 5.4.2.10, 5.4.2.2, 5.4.2.5, 5.4.2.6, 5.4.2.8), encoded by HMPREF9231_1168.
- H(+) + diphosphate(3-) + UDP-D-glucose(2-) <=> H(+) + UTP (3-) + alpha-D-glucose 1-phosphate(2-) in the intracellular. UTP:alpha-D-glucose-1-phosphate uridylyltransferase (EC 2.7.7.9), encoded by HMPREF9231_0746.
- linear maltodextrin + alpha-D-glucose 1-phosphate(2-) <=> starch + phosphate in the intracellular. 1,4-alpha-D-Glucan:orthophosphate alpha-D-glucosyltransferase (EC 2.4.1.1), encoded by HMPREF9231_0024.
- linear maltodextrin <=> starch in the intracellular. 1,4-alpha-D-Glucan:1,4-alpha-D-glucan 6-alpha-D-(1,4-alpha-D-glucano)-transferase (EC 2.4.1.18), encoded by HMPREF9231_0586.
- starch <=> starch + H2O in the intracellular. 1,4-alpha-D-Glucan glucanohydrolase (EC 3.2.1.1), encoded by HMPREF9231_0972 or HMPREF9231_1307.
- starch + H2O <=> starch + alpha-D-glucose in the intracellular. 1,4-alpha-D-Glucan glucohydrolase (EC 3.2.1.10, 3.2.1.3), encoded by HMPREF9231_0082.
- alpha,alpha-trehalose <=> starch in the intracellular. R09995, encoded by HMPREF9231_0984.
- H(+) + alpha-D-glucose 6-phosphate(2-) + ADP <=> ATP + alpha-D-glucose in the intracellular. ATP:alpha-D-glucose 6-phosphotransferase (EC 2.7.1.1, 2.7.1.2), encoded by HMPREF9231_0053 or HMPREF9231_0774.
- H2O + isomaltose <=> D-glucopyranose + alpha-D-glucose in the intracellular. Isomaltose 6-alpha-D-glucanohydrolase (EC 3.2.1.10, 3.2.1.21), encoded by HMPREF9231_0082.
- maltose + H2O <=> 2 alpha-D-glucose in the intracellular. maltose glucohydrolase (EC 3.2.1.20), encoded by HMPREF9231_0120 or HMPREF9231_0237.
- H2O + alpha-D-glucose 6-phosphate(2-) <=> phosphate + alpha-D-glucose in the intracellular. alpha-D-Glucose 6-phosphate phosphohydrolase (EC 3.1.3.9), encoded by HMPREF9231_0053 or HMPREF9231_0774.
- maltose <=> D-glucopyranose + linear maltodextrin in the intracellular. 1,4-alpha-D-Glucan:1,4-alpha-D-glucan 4-alpha-D-glycosyltransferase (EC 2.4.1.25), encoded by HMPREF9231_0120 or HMPREF9231_0237.
- H(+) + ADP + beta-D-fructofuranose 6-phosphate(2-) <=> beta-D-fructofuranose + ATP in the intracellular. ATP:D-fructose 6-phosphotransferase (EC 2.7.1.1, 2.7.1.4), encoded by HMPREF9231_0350.
- beta-D-glucose 1-phosphate(2-) <=> beta-D-glucose 6-phosphate(2-) in the intracellular. beta-D-Glucose 1-phosphate 1,6-phosphomutase (EC 5.4.2.6), encoded by HMPREF9231_0274.
- alpha,alpha-trehalose <=> maltose in the intracellular. Maltose alpha-D-glucosylmutase (EC 5.4.99.16, 5.4.99.6), encoded by HMPREF9231_1307.

Genes: HMPREF9231_0314, HMPREF9231_1168, HMPREF9231_0053, HMPREF9231_0774, HMPREF9231_0746, HMPREF9231_0350, HMPREF9231_0586, HMPREF9231_0274, HMPREF9231_0972, HMPREF9231_1307, HMPREF9231_0024, HMPREF9231_0120, HMPREF9231_0237, HMPREF9231_0082, HMPREF9231_0984